output_orthofinder_from_ec042 (PaulineGHG/aucomana): nitrate reduction X (dissimilatory, periplasmic)
Organism: an organism or community that the file does not name
3 reactions and 14 genes.

- nitrate + 2 a reduced [NapC protein] + 2 H+ -> H2O + 2 an oxidized [NapC protein] + nitrite in the extracellular. periplasmic nitrate reductase, encoded by (EcHS_A1107) or (EcHS_A1551) or (EcHS_A1549) or (EcHS_A1334) or (EcHS_A1552) or (EcHS_A2340) or (EcHS_A1968) or (EcHS_A2344) or (EcHS_A4316) or (EcHS_A1550).
- an ubiquinol [cytosol] + 2 an oxidized [NapC protein] [extracellular] -> a ubiquinone [cytosol] + 2 H+ [extracellular] + 2 a reduced [NapC protein] [extracellular]. ferredoxin-type protein NapH, encoded by EcHS_A2342.
- a ubiquinone + sn-glycerol 3-phosphate -> an ubiquinol + glycerone phosphate in the cytosol. sn-glycerol 3-phosphate:ubiquinone oxidoreductase, encoded by (EcHS_A2382) or (EcHS_A3623) or (EcHS_A2383).

Genes: EcHS_A1107, EcHS_A1551, EcHS_A1549, EcHS_A1334, EcHS_A1552, EcHS_A2340, EcHS_A1968, EcHS_A2344, EcHS_A4316, EcHS_A1550, EcHS_A2342, EcHS_A2382, EcHS_A3623, EcHS_A2383